One subsystem of 1950527.0 (lanl/friendlyNets), a genome-scale metabolic model of Bacteroidales bacterium UBA3834: 20 reactions and 13 genes.
The model file names no subsystems; reactions are grouped by the subsystem or pathway that their identifiers have in BiGG, VMH, KEGG or MetaCyc, so a group may be only a fragment of its pathway.

reaction | equation | compartment | EC | gene rule | PMID
phosphoenolpyruvate:D-arabinose-5-phosphate C-(1-carboxyvinyl)transferase (phosphate-hydrolysing, 2-carboxy-2-oxoethyl-forming) | H2O + Phosphoenolpyruvate + D-Arabinose5-phosphate => 3-Deoxy-D-manno-octulosonate8-phosphate + Phosphate | cytosol | 2.5.1.55, 4.1.2.16 | MDA3821803.1 | -
3-Deoxy-D-manno-octulosonate-8-phosphate 8-phosphohydrolase | H2O + 3-Deoxy-D-manno-octulosonate8-phosphate => Phosphate + KDO | cytosol | 3.1.3.45 | - | -
CTP:3-deoxy-D-manno-octulosonate cytidylyltransferase | KDO + CTP => CMP-KDO + PPi + H+ | cytosol | 2.7.7.38 | MDA3823453.1 | -
CMP-3-deoxy-D-manno-oct-2-ulosonate:(KDO)-lipid IVA 3-deoxy-D-manno-oct-2-ulosonate transferase | KDO-lipid IV(A) + CMP-KDO => CMP + H+ + kdo2-lipid iva | cytosol | 2.4.99.13 | - | -
Endotoxin Synthesis (lauroyl transferase) | kdo2-lipid iva + Dodecanoyl-ACP => Lauroyl-KDO2-lipid IV(A) + ACP | cytosol | 2.3.1.-, 2.3.1.241 | - | -
Endotoxin Synthesis (myristoyl transferase) | Lauroyl-KDO2-lipid IV(A) + Myristoyl-ACP => kdo2-lipid a + ACP | cytosol | 2.3.1.- | - | -
CMP-3-deoxy-D-manno-oct-2-ulosonate:lipid IVA 3-deoxy-D-manno-oct-2-ulosonate transferase | CMP-KDO + Lipid IV(A) => CMP + H+ + KDO-lipid IV(A) | cytosol | 2.4.99.12 | - | -
D-glycero-beta-D-manno-heptose-7-phosphate aldose-ketose-isomerase | Sedoheptulose7-phosphate <=> D-Glycero-D-manno-heptose7-phosphate | cytosol | 5.3.1.28 | MDA3821616.1 | -
ATP:D-glycero-beta-D-manno-heptose 7-phosphate 1-phosphotransferase | D-Glycero-D-manno-heptose7-phosphate + ATP => D-Glycero-D-manno-heptose1-7-bisphosphate + ADP + H+ | cytosol | 2.7.1.167 | MDA3823688.1 or MDA3823688.1 | -
D-glycero-beta-D-manno-heptose 1,7-bisphosphate 7-phosphohydrolase | H2O + D-Glycero-D-manno-heptose1-7-bisphosphate => D-Glycero-D-manno-heptose1-phosphate + Phosphate | cytosol | 3.1.3.82 | MDA3823412.1 | -
ATP:D-glycero-beta-D-manno-heptose 1-phosphate adenylyltransferase | ATP + D-Glycero-D-manno-heptose1-phosphate => ADP-D-glycero-D-manno-heptose + PPi | cytosol | 2.7.7.70 | MDA3823688.1 or MDA3823688.1 | -
ADP-D-glycero-D-manno-heptose 6-epimerase | ADP-D-glycero-D-manno-heptose <=> ADP-L-glycero-D-manno-heptose | cytosol | 5.1.3.20 | MDA3822947.1 | -
(R)-3-Hydroxytetradecanoly-[acyl-carrier-protein]:UDP-N-acetyl-glucosamine 3-O-(3-hydroxytetradecanoyl)transferase | UDP-N-acetylglucosamine + H+ + HMA => UDP-3-O-(beta-hydroxymyristoyl)-N-acetylglucosamine + ACP | cytosol | 2.3.1.129 | MDA3821338.1 | -
UDP-3-O-[(3R)-3-hydroxymyristoyl]-N-acetylglucosamine amidohydrolase | UDP-3-O-(beta-hydroxymyristoyl)-N-acetylglucosamine + H2O <=> Acetate + UDP-3-O-(beta-hydroxymyristoyl)-D-glucosamine | cytosol | 3.5.1.108 | MDA3822730.1 | -
(3R)-3-hydroxymyristoyl-[acyl-carrier protein]:UDP-3-O-[(3R)-3-hydroxymyristoyl]-alpha-D-glucosamine N-acetyltransferase | UDP-3-O-(beta-hydroxymyristoyl)-D-glucosamine + HMA => UDP-2,3-bis(3-hydroxytetradecanoyl)glucosamine + ACP | cytosol | 2.3.1.191 | MDA3822731.1 or MDA3821340.1 | -
UDP-2,3-bis(3-hydroxytetradecanoyl)glucosamine:2,3-bis-(3-hydroxytetradecanoyl)-alpha-D-glucosaminyl-1-phosphate 2,3-bis(3-hydroxytetradecanoyl)-glucosaminyltransferase | UDP-2,3-bis(3-hydroxytetradecanoyl)glucosamine + Lipid X <=> UDP + Lipid A disaccharide | cytosol | 2.4.1.182 | MDA3822572.1 | -
ATP:2,3,2',3'-tetrakis(3-hydroxytetradecanoyl)-D-glucosaminyl-beta-D-1,6-glucosaminyl-alpha-phosphate 4-O'-phosphotransferase | Lipid A disaccharide + ATP => Lipid IV(A) + ADP + H+ | cytosol | 2.7.1.130 | MDA3823820.1 | -
UDP-2,3-bis[(3R)-3-hydroxymyristoyl]-alpha-D-glucosamine 2,3-bis[(3R)-3-hydroxymyristoyl]-beta-D-glucosaminyl 1-phosphate phosphohydrolase | H2O + UDP-2,3-bis(3-hydroxytetradecanoyl)glucosamine => 2 H+ + UMP + Lipid X | cytosol | 3.6.1.54 | - | -
D-glycero-alpha-D-manno-heptose 7-phosphate aldose-ketose-isomerase | Sedoheptulose7-phosphate <=> (5R)-5-[(1R)-1-hydroxy-2-(phosphonatooxy)ethyl]-alpha-D-lyxopyranose | cytosol | 5.3.1.28 | MDA3821616.1 | -
ATP:D-glycero-alpha-D-manno-heptose 7-phosphate 1-phosphotransferase | ATP + (5R)-5-[(1R)-1-hydroxy-2-(phosphonatooxy)ethyl]-alpha-D-lyxopyranose => (5R)-5-[(1R)-1-hydroxy-2-(phosphonatooxy)ethyl]-1-O-phosphonato-alpha-D-lyxopyranose + ADP + H+ | cytosol | 2.7.1.168 | MDA3822693.1 | -

Subsystem: Lipopolysaccharide biosynthesis